iJL208 with inactive CHTNDAe (jclachance/iJL208): Cofactor and Prosthetic Group Biosynthesis
Organism: an organism or community that the file does not name
16 reactions and 14 genes.

- ATP + Dihydropteroate + L-Glutamate -> ADP + 7,8-Dihydrofolate + H+ + Phosphate in the cytosol. dihydrofolate synthase (EC 6.3.2.12, 6.3.2.17), encoded by Mfl060. Closed in the default model.
- 7,8-Dihydrofolate + H+ + NADPH <-> NADP+ + 5,6,7,8-Tetrahydrofolate in the cytosol. dihydrofolate reductase (EC 1.5.1.3), encoded by Mfl383.
- ATP + Lipoate -> lipoyl-AMP + Diphosphate in the cytosol. Lipoate-ATP adenylate transferase (EC 2.7.7.63, 6.3.1.20), encoded by lplA.
- lipoyl-AMP -> AMP + lipoate (protein bound) in the cytosol. Lipoyl-adenylate protein ligase, encoded by lplA.
- ATP + H2O + L-Methionine -> S-Adenosyl-L-methionine + Phosphate + Diphosphate in the cytosol. methionine adenosyltransferase (EC 2.5.1.6), encoded by Mfl240.
- ATP + NAD+ -> ADP + H+ + NADP+ in the cytosol. NAD kinase (EC 2.7.1.23), encoded by ppnK.
- H2O + Nicotinamide -> Nicotinate + Ammonium in the cytosol. nicotinamidase (EC 3.5.1.19), encoded by Mfl340.
- H+ + Nicotinate + 5-Phospho-alpha-D-ribose 1-diphosphate -> Nicotinate D-ribonucleotide + Diphosphate in the cytosol. Nicotinate phosphoribosyltransferase (EC 2.4.2.11), encoded by pncB.
- ATP + H+ + Nicotinate D-ribonucleotide <-> Deamino-NAD+ + Diphosphate in the cytosol. nicotinate-nucleotide adenylyltransferase (EC 2.7.7.1, 2.7.7.18), encoded by nadD.
- ATP + Deamino-NAD+ + Ammonium -> AMP + H+ + NAD+ + Diphosphate in the cytosol. NAD synthase (nh3) (EC 6.3.1.5, 6.3.5.1), encoded by outB.
- H2O + Guanosine 3',5'-bis(diphosphate) -> GDP + Diphosphate in the cytosol. guanosine-3',5'-bis(diphosphate) 3'-diphosphatase (EC 3.1.7.2), encoded by Mfl278. Closed in the default model.
- ATP + H+ + Pantetheine 4'-phosphate <-> Dephospho-CoA + Diphosphate in the cytosol. Pantetheine-phosphate adenylyltransferase (EC 2.7.7.3), no gene assigned.
- ATP + Dephospho-CoA -> ADP + CoA + H+ in the cytosol. dephospho-CoA kinase (EC 2.7.1.24), encoded by Mfl281.
- ATP + Riboflavin -> ADP + FMN + H+ in the cytosol. riboflavin kinase (EC 2.7.1.26), encoded by Mfl283 and yaaC.
- ATP + FMN + H+ -> FAD + Diphosphate in the cytosol. FMN adenylyltransferase (EC 2.7.7.2), encoded by Mfl283 and yaaC.
- ATP + Thiamin -> AMP + H+ + Thiamine diphosphate in the cytosol. thiamine diphosphokinase (EC 2.7.6.2), encoded by Mfl224.

Genes: Mfl383, Mfl060, Mfl281, Mfl283, yaaC, lplA, Mfl240, ppnK, outB, pncB, Mfl340, nadD, Mfl278, Mfl224